Fructose and mannose metabolism in Rhizobium leguminosarum
Subsystem of Rhizobium_leguminosarum_2A1_SEED_model (elenagasl/regolith-fertilization-models), a genome-scale metabolic model of Rhizobium leguminosarum. It holds 14 reactions and 21 genes.
The model file names no subsystems; reactions are grouped by the subsystem or pathway that their identifiers have in BiGG, VMH, KEGG or MetaCyc, so a group may be only a fragment of its pathway.

- Allulose 6-phosphate <-> H+ + D-fructose-6-phosphate in the cytosol_0. D allulose 6 phosphate 3 epimerase (EC 5.1.3.-), encoded by fig|384.1066.peg.5557.
- L-Fuculose1-phosphate <-> Glycerone-phosphate + L-Lactaldehyde in the cytosol_0. L-Fuculose-1-phosphate lactaldehyde-lyase (EC 4.1.2.17), encoded by fig|384.1066.peg.354.
- D-fructose-1-phosphate <-> Glycerone-phosphate + D-Glyceraldehyde in the cytosol_0. D-Fructose 1-phosphate D-glyceraldehyde-3-phosphate-lyase (EC 4.1.2.13), encoded by fig|384.1066.peg.8127.
- L-Rhamnulose 1-phosphate <-> Glycerone-phosphate + L-Lactaldehyde in the cytosol_0. L-Rhamnulose-1-phosphate lactaldehyde-lyase (EC 4.1.2.19), encoded by (fig|384.1066.peg.376 and fig|384.1066.peg.376) or fig|384.1066.peg.5801.
- ATP + D-Glyceraldehyde <-> ADP + H+ + Glyceraldehyde3-phosphate in the cytosol_0. ATP:D-glyceraldehyde 3-phosphotransferase (EC 2.7.1.28), encoded by fig|384.1066.peg.6323.
- NADP + GDP-L-fucose <-> NADPH + H+ + GDP-4-dehydro-D-rhamnose in the cytosol_0. GDP-L-fucose:NADP+ 4-oxidoreductase (3,5-epimerizing) (EC 1.1.1.271), encoded by fig|384.1066.peg.6414 or fig|384.1066.peg.2247.
- NAD + Sorbitol <-> NADH + H+ + D-Fructose in the cytosol_0. D-Glucitol:NAD+ 2-oxidoreductase (EC 1.1.1.124, 1.1.1.138, 1.1.1.14), encoded by fig|384.1066.peg.2091 or fig|384.1066.peg.1922 or fig|384.1066.peg.2090 or fig|384.1066.peg.7066.
- ATP + D-Fructose <-> ADP + H+ + D-fructose-1-phosphate in the cytosol_0. ATP:D-fructose 1-phosphotransferase (EC 2.7.1.3), encoded by fig|384.1066.peg.1351.
- NAD + D-Mannitol <-> NADH + H+ + D-Fructose in the cytosol_0. D-Mannitol:NAD+ 2-oxidoreductase (EC 1.1.1.11, 1.1.1.124, 1.1.1.138), encoded by fig|384.1066.peg.6094.
- L-Fuconate <-> H2O + 2-Dehydro-3-deoxy-L-fuconate in the cytosol_0. L-Fuconate hydro-lyase (EC 4.2.1.68), encoded by fig|384.1066.peg.692.
- L-Rhamnose <-> L-Rhamnulose in the cytosol_0. L-Rhamnose ketol-isomerase (EC 5.3.1.14), encoded by fig|384.1066.peg.374 or fig|384.1066.peg.374.
- D-mannose-6-phosphate <-> D-Mannose1-phosphate in the cytosol_0. D-Mannose 6-phosphate 1,6-phosphomutase (EC 5.4.2.8), encoded by fig|384.1066.peg.5553 or fig|384.1066.peg.5554.
- GTP + D-Mannose1-phosphate <-> PPi + GDP-mannose in the cytosol_0. GTP:alpha-D-mannose-1-phosphate guanylyltransferase (EC 2.7.7.13), encoded by (fig|384.1066.peg.5554 or fig|384.1066.peg.5553) or (fig|384.1066.peg.5553 or fig|384.1066.peg.5554).
- GDP-mannose -> H2O + GDP-4-dehydro-D-rhamnose in the cytosol_0. GDP mannose 4 6 hydro lyase GDP 4 dehydro 6 deoxy D mannose forming (EC 4.2.1.47), encoded by fig|384.1066.peg.6415 or fig|384.1066.peg.2254 or fig|384.1066.peg.2248.